Terpenoid backbone biosynthesis in Haemophilus sputorum CCUG 13788
Subsystem of AGORA 1.03 Haemophilus sputorum CCUG 13788, a genome-scale metabolic model of Haemophilus sputorum CCUG 13788. It holds 14 reactions and 9 genes.

1. 1-deoxy-D-xylulose 5-phosphate synthase (DXPS), EC 2.2.1.7
   Glyceraldehyde 3-phosphate + proton + pyruvate → carbon dioxide + 1-deoxy-D-xylulose 5-phosphate  (cytosol)
   Genes: 1035839.4.peg.1983

2. 1-deoxy-D-xylulose reductoisomerase, reversible (DXPRIr)
   1-deoxy-D-xylulose 5-phosphate + proton + Nicotinamide adenine dinucleotide phosphate - reduced ⇌ 2-C-methyl-D-erythritol 4-phosphate + Nicotinamide adenine dinucleotide phosphate  (cytosol)
   Genes: g.23371.CDS.198

3. 2-C-methyl-D-erythritol 4-phosphate cytidylyltransferase (MEPCT), EC 2.7.7.60
   2-C-methyl-D-erythritol 4-phosphate + CTP + proton → 4-(cytidine 5-diphospho)-2-C-methyl-D-erythritol + Diphosphate  (cytosol)
   Genes: g.23371.CDS.473

4. 4-(cytidine 5-diphospho)-2-C-methyl-D-erythritol kinase (CDPMEK), EC 2.7.1.148
   4-(cytidine 5-diphospho)-2-C-methyl-D-erythritol + ATP → 2-phospho-4-(cytidine 5-diphospho)-2-C-methyl-D-erythritol + ADP + proton  (cytosol)
   Genes: g.23371.CDS.9

5. 2-C-methyl-D-erythritol 2,4-cyclodiphosphate synthase (MECDPS), EC 4.6.1.12
   2-phospho-4-(cytidine 5-diphospho)-2-C-methyl-D-erythritol → 2-C-methyl-D-erythritol 2,4-cyclodiphosphate + CMP  (cytosol)
   Genes: g.23371.CDS.597

6. 2C-methyl-D-erythritol 2,4 cyclodiphosphate dehydratase (MECDPDH2)
   2-C-methyl-D-erythritol 2,4-cyclodiphosphate + Nicotinamide adenine dinucleotide - reduced → 1-hydroxy-2-methyl-2-(E)-butenyl 4-diphosphate + Water + Nicotinamide adenine dinucleotide  (cytosol)
   Genes: g.23371.CDS.1376

7. 1-hydroxy-2-methyl-2-(E)-butenyl 4-diphosphate reductase (dmpp) (DMPPS), EC 1.17.1.2
   1-hydroxy-2-methyl-2-(E)-butenyl 4-diphosphate + proton + Nicotinamide adenine dinucleotide - reduced → Dimethylallyl diphosphate + Water + Nicotinamide adenine dinucleotide  (cytosol)
   Genes: g.23371.CDS.99

8. 4-hydroxy-3-methylbut-2-enyl diphosphate reductase (NADP), reversible (DMPPS2r)
   1-hydroxy-2-methyl-2-(E)-butenyl 4-diphosphate + proton + Nicotinamide adenine dinucleotide phosphate - reduced ⇌ Dimethylallyl diphosphate + Water + Nicotinamide adenine dinucleotide phosphate  (cytosol)
   Genes: g.23371.CDS.99

9. 1-hydroxy-2-methyl-2-(E)-butenyl 4-diphosphate reductase (ipdp) (IPDPS), EC 1.17.1.2
   1-hydroxy-2-methyl-2-(E)-butenyl 4-diphosphate + proton + Nicotinamide adenine dinucleotide - reduced → Water + Isopentenyl diphosphate + Nicotinamide adenine dinucleotide  (cytosol)
   Genes: g.23371.CDS.99

10. geranylgeranyltranstransferase (GGTT), EC 2.5.1.81
   2-trans,6-trans,10-trans-geranylgeranyl diphosphate(3-) + Isopentenyl diphosphate → all-trans-Pentaprenyl diphosphate + Diphosphate  (cytosol)
   Genes: g.23371.CDS.1450 or g.23371.CDS.404

11. trans-pentaprenyltranstransferase (PPTT), EC 2.5.1.-
   Isopentenyl diphosphate + all-trans-Pentaprenyl diphosphate → all-trans-Hexaprenyl diphosphate + Diphosphate  (cytosol)
   Genes: g.23371.CDS.1450 or g.23371.CDS.404

12. trans-hexaprenyltranstransferase (HEXTT), EC 2.5.1.-
   all-trans-Hexaprenyl diphosphate + Isopentenyl diphosphate → all-trans-Heptaprenyl diphosphate + Diphosphate  (cytosol)
   Genes: g.23371.CDS.404 or g.23371.CDS.1450

13. all-trans-Heptaprenyltransferase (HETT)
   all-trans-Heptaprenyl diphosphate + Isopentenyl diphosphate → all-trans-Octaprenyl diphosphate + Diphosphate  (cytosol)
   Genes: g.23371.CDS.404 or g.23371.CDS.1450

14. isopentenyl-diphosphateNAD(P)+ oxidoreductase (IPDPS2)
   1-hydroxy-2-methyl-2-(E)-butenyl 4-diphosphate + proton + Nicotinamide adenine dinucleotide phosphate - reduced → Water + Isopentenyl diphosphate + Nicotinamide adenine dinucleotide phosphate  (cytosol)
   Genes: g.23371.CDS.99

Genes: g.23371.CDS.9, g.23371.CDS.99, g.23371.CDS.198, 1035839.4.peg.1983, g.23371.CDS.1450, g.23371.CDS.404, g.23371.CDS.1376, g.23371.CDS.597, g.23371.CDS.473